Methane metabolism in Legionella hackeliae
Subsystem of KBase model GCF_000953655.1, a genome-scale metabolic model of Legionella hackeliae. It holds 3 reactions and 3 genes.
The model file names no subsystems; reactions are grouped by the subsystem or pathway that their identifiers have in BiGG, VMH, KEGG or MetaCyc, so a group may be only a fragment of its pathway.

reaction | equation | compartment | EC | gene rule | PMID
ATP:D-fructose-6-phosphate 1-phosphotransferase | ATP + D-fructose-6-phosphate <=> ADP + H+ + D-fructose-1,6-bisphosphate | cytosol | 2.7.1.11 | LHA_RS04365 | -
D-fructose-1,6-bisphosphate D-glyceraldehyde-3-phosphate-lyase (glycerone-phosphate-forming) | D-fructose-1,6-bisphosphate <=> Glycerone-phosphate + Glyceraldehyde3-phosphate | cytosol | 4.1.2.13 | LHA_RS02665 | -
(2R)-O-phospho-3-sulfolactate sulfo-lyase | Phosphoenolpyruvate + Sulfite => (2R)-Phosphosulfolactate | cytosol | 4.4.1.19 | LHA_RS03490 | -

Genes: LHA_RS04365, LHA_RS02665, LHA_RS03490